# Cardiolipin Biosynthesis CL(18:1(9Z)/20:2(11Z,14Z)/22:5(7Z,10Z,13Z,16Z,19Z)/22:6(4Z,7Z,10Z,13Z,16Z,19Z)) (SMP0215324, PW217017)

Organism: Homo sapiens
Category: Metabolic

## Description
Cardiolipin (CL) is an important component of the inner mitochondrial membrane where it constitutes about 20% of the total lipid composition. It is essential for the optimal function of numerous enzymes that are involved in mitochondrial energy metabolism (Wikipedia). Cardiolipin biosynthesis occurs mainly in the mitochondria, but there also exists an alternative synthesis route for CDP-diacylglycerol that takes place in the endoplasmic reticulum. This second route may supplement this pathway. All membrane-localized enzymes are coloured dark green in the image. First, dihydroxyacetone phosphate (or glycerone phosphate) from glycolysis is used by the cytosolic enzyme glycerol-3-phosphate dehydrogenase [NAD(+)] to synthesize sn-glycerol 3-phosphate. Second, the mitochondrial outer membrane enzyme glycerol-3-phosphate acyltransferase esterifies an acyl-group to the sn-1 position of sn-glycerol 3-phosphate to form 1-acyl-sn-glycerol 3-phosphate (lysophosphatidic acid or LPA). Third, the enzyme 1-acyl-sn-glycerol-3-phosphate acyltransferase converts LPA into phosphatidic acid (PA or 1,2-diacyl-sn-glycerol 3-phosphate) by esterifying an acyl-group to the sn-2 position of the glycerol backbone. PA is then transferred to the inner mitochondrial membrane to continue cardiolipin synthesis. Fourth, magnesium-dependent phosphatidate cytidylyltransferase catalyzes the conversion of PA into CDP-diacylglycerol. Fifth, CDP-diacylglycerol--glycerol-3-phosphate 3-phosphatidyltransferase synthesizes phosphatidylglycerophosphate (PGP). Sixth, phosphatidylglycerophosphatase and protein-tyrosine phosphatase dephosphorylates PGP to form phosphatidylglycerol (PG). Last, cardiolipin synthase catalyzes the synthesis of cardiolipin by transferring a phosphatidyl group from a second CDP-diacylglycerol to PG. It requires a divalent metal cation cofactor.

## Reactions among these elements
1. Dihydroxyacetone phosphate + NADH => Glycerol 3-phosphate + NAD; catalysed by Glycerol-3-phosphate dehydrogenase [NAD(+)], cytoplasmic (GPD1)
2. Oleoyl-CoA + Glycerol 3-phosphate => Coenzyme A + LysoPA(18:1(9Z)/0:0); catalysed by Glycerol-3-phosphate acyltransferase (GPAM), glycerol-3-phosphate acyltransferase
3. LysoPA(18:1(9Z)/0:0) + Eicosadienoyl-CoA => Coenzyme A + PA(18:1(9Z)/20:2(11Z,14Z)); catalysed by 1-Acyl-sn-glycerol-3-phosphate acyltransferase epsilon

## Proteins
Glycerol-3-phosphate dehydrogenase [NAD(+)], cytoplasmic (GPD1, P21695); 1-Acyl-sn-glycerol-3-phosphate acyltransferase epsilon (AGPAT5, Q9NUQ2); Phosphatidate cytidylyltransferase 2 (CDS2, O95674); CDP-diacylglycerol--glycerol-3-phosphate 3-phosphatidyltransferase, mitochondrial (PGS1, Q32NB8); Phosphatidylglycerophosphatase and protein-tyrosine phosphatase 1 (PTPMT1, Q8WUK0); Cardiolipin synthase (CRLS1, Q9UJA2); Glycerol-3-phosphate acyltransferase

## Genes in the diagram
GPAM

## Metabolites
CDP-DG(22:5(7Z,10Z,13Z,16Z,19Z)/22:6(4Z,7Z,10Z,13Z,16Z,19Z)); Coenzyme A; Cytidine monophosphate; Cytidine triphosphate; Dihydroxyacetone phosphate; Eicosadienoyl-CoA; Glycerol 3-phosphate; Hydrogen Ion; LysoPA(18:1(9Z)/0:0); NAD; NADH; Oleoyl-CoA; PA(18:1(9Z)/20:2(11Z,14Z)); PG(16:0/16:0); Phosphate; Pyrophosphate; Water

## References
PMID 16678169, PMID 21173190, PMID 22409430, PMID 18238778, PMID 16460752, PMID 24549054, PMID 7772607, PMID 14702039, PMID 17974005